AGORA2 Escherichia coli EC4402: Fatty acid oxidation
Organism: Escherichia coli EC4402
21 reactions and 23 genes.

1. acetyl-CoA C-acyltransferase (butanoyl-CoA) (r), EC 2.3.1.16
   Acetyl-CoA + Butanoyl-CoA <=> 3-Oxohexanoyl-CoA + CoA  (cytosol)
   Genes: (ECEC4402_RS17145 or WP_000531969.1 or WP_000438736.1 or ECEC4402_RS25830) or (ECEC4402_RS20065 or ECEC4402_RS25830 or ECEC4402_RS17145 or WP_000656027.1)

2. acetyl-CoA C-acyltransferase (hexanoyl-CoA) (r), EC 2.3.1.16
   Acetyl-CoA + Hexanoyl-CoA (n-C6:0CoA) <=> 3-Oxooctanoyl-CoA + CoA  (cytosol)
   Genes: WP_000531969.1 or ECEC4402_RS17145 or WP_000438736.1 or ECEC4402_RS25830

3. acetyl-CoA C-acyltransferase (octanoyl-CoA) (r), EC 2.3.1.16
   Acetyl-CoA + Octanoyl-CoA (n-C8:0CoA) <=> 3-Oxodecanoyl-CoA + CoA  (cytosol)
   Genes: ECEC4402_RS25830 or WP_000531969.1 or ECEC4402_RS17145 or WP_000438736.1

4. acetyl-CoA C-acyltransferase (decanoyl-CoA) (r), EC 2.3.1.16
   Acetyl-CoA + Decanoyl-CoA (n-C10:0CoA) <=> 3-Oxododecanoyl-CoA + CoA  (cytosol)
   Genes: ECEC4402_RS25830 or WP_000438736.1 or ECEC4402_RS17145 or WP_000531969.1

5. acetyl-CoA C-acyltransferase (dodecanoyl-CoA) (r), EC 2.3.1.16
   Acetyl-CoA + Dodecanoyl-CoA (n-C12:0CoA) <=> 3-Oxotetradecanoyl-CoA + CoA  (cytosol)
   Genes: ECEC4402_RS25830 or WP_000438736.1 or ECEC4402_RS17145 or WP_000531969.1

6. acetyl-CoA C-acyltransferase (tetradecanoyl-CoA) (r), EC 2.3.1.16
   Acetyl-CoA + Tetradecanoyl-CoA (n-C14:0CoA) <=> 3-oxopalmitoyl-CoA(4-) + CoA  (cytosol)
   Genes: ECEC4402_RS17145 or WP_000531969.1 or WP_000438736.1 or ECEC4402_RS25830

7. O-Acylcarnitine acylhydrolase
   H2O + O-Acylcarnitine <=> R total + L-Carnitine + H+  (cytosol)
   Genes: WP_000815433.1 or ECEC4402_RS04895

8. crotonobetainyl-CoA: carnitine CoA transferase, EC 2.8.3.21
   L-Carnitine + crotonobetainyl-CoA <=> L-Carnitinyl-CoA + crotonobetaine  (cytosol)
   Genes: ECEC4402_RS00825

9. Butyrobetainyl-CoA conversion to crotonobetainyl-CoA
   gamma-butyrobetainyl-CoA + NAD+ <=> crotonobetainyl-CoA + H+ + NADH  (cytosol)

10. Acylcoa Hydrolase, Cis, Cis-11, 14-Eicosadienoyl Coenzyme A
   cis,cis-11,14-eicosadienoyl-CoA + H2O => CoA + Cis,Cis-11,14-Eicosadienoic Acid + H+  (cytosol)
   Genes: ECEC4402_RS02820 or ECEC4402_RS16200

11. (13Z,16Z)-Docosadi-13,16-enoyl-CoA hydrolase
   (13Z,16Z)-Docosadi-13,16-enoyl-CoA + H2O <=> CoA + 13,16-Docosadienoic acid + 2 H+  (cytosol)
   Genes: ECEC4402_RS16200 or ECEC4402_RS02820

12. fatty-acyl-ACP hydrolase, EC 3.1.2.21
   H2O + Octanoyl-ACP (n-C8:0ACP) => acyl carrier protein + H+ + octanoate (n-C8:0)  (cytosol)
   Genes: ECEC4402_RS02820 or ECEC4402_RS16200

13. Acetyl Coenzyme A Acp Transacylase, EC 2.3.1.38
   acyl carrier protein + Acetyl-CoA <=> Acetyl-ACP + CoA  (cytosol)
   Genes: ECEC4402_RS08095 and (ECEC4402_RS07205 or ECEC4402_RS08115)

14. fatty-acyl-ACP hydrolase
   Decanoyl-ACP (n-C10:0ACP) + H2O <=> acyl carrier protein + caprate + H+  (cytosol)
   Genes: ECEC4402_RS02820 or ECEC4402_RS16200

15. Malonyl Coenzyme A-Acp Transacylase, EC 2.3.1.85
   acyl carrier protein + Malonyl-CoA <=> CoA + Malonyl-[acyl-carrier protein]  (cytosol)
   Genes: ECEC4402_RS08100 or ECEC4402_RS30595 or ECEC4402_RS07210

16. (3S)-3-Hydroxyacyl-CoA:NAD+ oxidoreductase
   (S)-3-Hydroxyacyl-CoA + NAD+ <=> 3-Oxoacyl-CoA + H+ + NADH  (cytosol)
   Genes: ECEC4402_RS25835 or ECEC4402_RS17140

17. Palmitoyl Coenzyme A Hydrolase, EC 3.1.2.2
   clupanodonyl CoA + H2O => clupanodonic acid + CoA + H+  (cytosol)
   Genes: ECEC4402_RS02820 or ECEC4402_RS16200

18. Palmitoyl Coenzyme A Hydrolase, EC 3.1.2.2
   11Z,14Z,17Z-Eicosatrienoyl Coenzyme A + H2O => 11,14,17-Eicosatrienoic acid + CoA + H+  (cytosol)
   Genes: ECEC4402_RS16200 or ECEC4402_RS02820

19. Palmitoyl Coenzyme A Hydrolase, EC 3.1.2.2
   adrenyl coenzyme A + H2O => adrenic acid + CoA + H+  (cytosol)
   Genes: ECEC4402_RS02820 or ECEC4402_RS16200

20. Palmitoyl-CoA:retinol O-acyltransferase
   O2 + Palmitoyl-CoA (n-C16:0CoA) + All-trans-Retinol => Retinyl Palmitate + CoA + H2O  (cytosol)
   Genes: WP_000582946.1 or ECEC4402_RS16915 or WP_000086716.1

21. (5-Glutamyl)-Peptide:Amino-Acid 5-Glutamyltransferase Arachidonic Acid Metabolism, EC 3.4.19.14
   H2O + leukotriene C4(2-) <=> L-glutamate + Leukotriene D4  (cytosol)
   Genes: WP_000568414.1